KBase model GCF_001277995.1: Pyruvate metabolism
Organism: Corynebacterium deserti GIMN1.010
8 reactions and 8 genes.
The model file names no subsystems; reactions are grouped by the subsystem or pathway that their identifiers have in BiGG, VMH, KEGG or MetaCyc, so a group may be only a fragment of its pathway.

- 2 Cytochrome c3+ + D-Lactate <=> Pyruvate + 2 H+ + 2 Cytochrome c2+ in the cytosol. (R)-Lactate:ferricytochrome-c 2-oxidoreductase (EC 1.1.2.4), encoded by CDES_RS00640.
- NAD + D-Lactate <=> NADH + Pyruvate + H+ in the cytosol. (R)-Lactate:NAD+ oxidoreductase (EC 1.1.1.28), encoded by CDES_RS00640.
- 2 Cytochrome c3+ + L-Lactate <=> Pyruvate + 2 H+ + 2 Cytochrome c2+ in the cytosol. (S)-Lactate:ferricytochrome-c 2-oxidoreductase (EC 1.1.2.3), encoded by CDES_RS12705 and CDES_RS12740.
- H2O + Acetylphosphate => Phosphate + Acetate + H+ in the cytosol. Acetyl phosphate phosphohydrolase (EC 3.6.1.7), encoded by CDES_RS08960.
- H2O + Acetyl-CoA + Glyoxalate => CoA + H+ + L-Malate in the cytosol. acetyl-CoA:glyoxylate C-acetyltransferase (thioester-hydrolysing, carboxymethyl-forming) (EC 2.3.3.9, 4.1.3.2), encoded by CDES_RS10170.
- FAD + H+ + L-Malate <=> Oxaloacetate + FADH2 in the cytosol. (S)-Malate:(acceptor) oxidoreductase (EC 1.1.5.4), encoded by CDES_RS08640.
- Phosphate + Oxaloacetate + H+ <=> H2O + CO2 + Phosphoenolpyruvate in the cytosol. phosphate:oxaloacetate carboxy-lyase (adding phosphate;phosphoenolpyruvate-forming) (EC 4.1.1.31), encoded by CDES_RS07600.
- NAD + L-Malate => NADH + CO2 + Pyruvate in the cytosol. (S)-malate:NAD+ oxidoreductase (decarboxylating) (EC 1.1.1.38, 1.1.1.39), encoded by CDES_RS13120.

Genes: CDES_RS08640, CDES_RS00640, CDES_RS07600, CDES_RS12705, CDES_RS12740, CDES_RS13120, CDES_RS08960, CDES_RS10170